Tyrosine metabolism in Staphylococcus aureus A6224
Subsystem of AGORA2 Staphylococcus aureus A6224, a genome-scale metabolic model of Staphylococcus aureus A6224, version 2.01. It holds 3 reactions and 5 genes.

- Nicotinamide adenine dinucleotide + Prephenate → 3-(4-hydroxyphenyl)pyruvate + Carbon dioxide + Nicotinamide adenine dinucleotide - reduced in the cytosol. prephenate dehydrogenase (EC 1.3.1.12), encoded by 553568.3.1623_15.peg.
- 2-Oxoglutarate + L-tyrosine ⇌ 3-(4-hydroxyphenyl)pyruvate + L-glutamate in the cytosol. Tyrosine Transaminase (EC 2.6.1.1, 2.6.1.5, 2.6.1.57, 2.6.1.9), encoded by 553568.3.1958_17.peg or 553568.3.239_21.peg or 553568.3.31_21.peg.
- Nicotinamide adenine dinucleotide phosphate + Prephenate → 3-(4-hydroxyphenyl)pyruvate + Carbon dioxide + Nicotinamide adenine dinucleotide phosphate - reduced in the cytosol. PrephenateNADP+ oxidoreductase(decarboxylating) (EC 1.3.1.13), encoded by SAHG_RS12820.